D-galactose degradation I (Leloir pathway) in Opitutus sp. GAS368
Subsystem of Opitutus_sp_GAS368 (AuReMe/HoloInteract), a genome-scale metabolic model of Opitutus sp. GAS368. It holds 4 reactions and 5 genes.

- β-D-galactopyranose <-> α-D-galactopyranose in the cytosol. aldose epimerase, encoded by BLU29_RS12000.
- α-D-galactopyranose + ATP <-> H+ + α-D-galactose 1-phosphate + ADP in the cytosol. galactokinase, encoded by (BLU29_RS11520) or (BLU29_RS07845).
- α-D-glucopyranose 1-phosphate <-> D-glucopyranose 6-phosphate in the cytosol. phospho-sugar mutase, encoded by BLU29_RS15030.
- UDP-α-D-glucose <-> UDP-α-D-galactose in the cytosol. UDP-glucose 4-epimerase GalE, encoded by BLU29_RS16245.

Genes: BLU29_RS12000, BLU29_RS11520, BLU29_RS07845, BLU29_RS15030, BLU29_RS16245